Path2Models BMID000000142073: Streptomycin biosynthesis
Organism: Lactococcus lactis subsp. cremoris (strain NZ9000)
6 reactions and 6 genes.
The model assigns no subsystems; reactions are grouped by the KEGG pathway of their KEGG reaction, so a group may be only a fragment of its pathway. Arrows are two-way because the pipeline did not curate directions.

1. ATP:D-glucose 6-phosphotransferase (MNXR2720_i), EC 2.7.1.1, 2.7.1.2
   H(+) + beta-D-glucose 6-phosphate(2-) + ADP <-> ATP + D-glucopyranose  (intracellular)
   Genes: LLNZ_11885
   KEGG R00299

2. 1D-myo-Inositol 3-phosphate phosphohydrolase (MNXR3546_i), EC 3.1.3.25
   H2O + 1D-myo-inositol 3-phosphate(2-) <-> myo-inositol + phosphate  (intracellular)
   Genes: LLNZ_02665
   KEGG R01187

3. dTDP-6-deoxy-L-talose:NADP+ 4-oxidoreductase (MNXR19172_i), EC 1.1.1.133, 1.1.1.134
   H(+) + dTDP-4-dehydro-6-deoxy-L-mannose(2-) + NADPH <-> NADP(+) + dTDP-6-deoxy-beta-L-mannose  (intracellular)
   Genes: LLNZ_01095
   KEGG R02776, R02777

4. dTDP-4-dehydro-6-deoxy-D-glucose 3,5-epimerase (MNXR20325_i), EC 5.1.3.13
   dTDP-4-dehydro-6-deoxy-L-mannose(2-) <-> dTDP-4-dehydro-6-deoxy-alpha-D-glucose  (intracellular)
   Genes: LLNZ_01080
   KEGG R06514

5. dTDPglucose 4,6-hydro-lyase (MNXR5009_i), EC 4.2.1.46
   H2O + dTDP-4-dehydro-6-deoxy-alpha-D-glucose <-> dTDP-alpha-D-glucose  (intracellular)
   Genes: LLNZ_01090
   KEGG R06513

6. dTTP:alpha-D-glucose-1-phosphate thymidylyltransferase (MNXR31449_i), EC 2.7.7.24, 2.7.7.33
   H(+) + diphosphate(3-) + dTDP-alpha-D-glucose <-> H(+) + dTTP(3-) + alpha-D-glucose 1-phosphate(2-)  (intracellular)
   Genes: LLNZ_01075
   KEGG R02328